One subsystem of AGORA2 Escherichia coli Jurua 18 11, a genome-scale metabolic model of Escherichia coli Jurua 18 11, version 2.01: 13 reactions and 22 genes.

1. D-Glutamate hydro-lyase (cyclizing)
   D-Glutamate <-> 5-Oxo-D-proline + Water  (cytosol)
   Genes: ECJURUA1811_RS14125

2. glutamate racemase, EC 5.1.1.3
   D-Glutamate <-> L-glutamate  (cytosol)
   Genes: 1115999.3.4458.peg

3. 4-aminobutyrate transaminase, EC 2.6.1.19
   4-Aminobutanoate + 2-Oxoglutarate <-> L-glutamate + Succinic semialdehyde  (cytosol)
   Genes: ECJURUA1811_RS07430 or ECJURUA1811_RS14290

4. L-Alanine Transaminase, EC 2.6.1.2
   2-Oxoglutarate + L-alanine <-> L-glutamate + Pyruvate  (cytosol)
   Genes: 1115999.3.2512.peg

5. ATP:L-glutamate 1-phosphotransferase
   ATP + L-glutamate + proton <-> ADP + L-Glutamyl 1-phosphate  (cytosol)
   Genes: ECJURUA1811_RS16040 or WP_000111269.1

6. Glutamine Synthetase, EC 6.3.1.2
   ATP + L-glutamate + Ammonium -> ADP + L-glutamine + proton + hydrogenphosphate  (cytosol)
   Genes: 1115999.3.4349_18.peg

7. glutaminase, EC 1.4.1.13, 1.4.7.1, 3.5.1.2, 3.5.1.38, 4.3.3.6, 6.3.4.2, 6.3.5.2, 6.3.5.4, 6.3.5.5
   L-glutamine + Water -> L-glutamate + Ammonium  (cytosol)
   Genes: 1115999.3.3858.peg or 1115999.3.593.peg

8. Glutamate Decarboxylase, EC 4.1.1.15
   L-glutamate + proton -> 4-Aminobutanoate + Carbon dioxide  (cytosol)
   Genes: ECJURUA1811_RS19180 or (WP_000978647.1 or WP_001295380.1)

9. glutamate dehydrogenase (NADP), EC 1.4.1.4
   L-glutamate + Water + Nicotinamide adenine dinucleotide phosphate <-> 2-Oxoglutarate + proton + Nicotinamide adenine dinucleotide phosphate - reduced + Ammonium  (cytosol)
   Genes: 1115999.3.1897_8.peg

10. L-Glutamate:NADP+ oxidoreductase (transaminating), EC 1.4.1.13
   2 L-glutamate + Nicotinamide adenine dinucleotide phosphate <-> 2-Oxoglutarate + L-glutamine + proton + Nicotinamide adenine dinucleotide phosphate - reduced  (cytosol)
   Genes: ECJURUA1811_RS17660 and (ECJURUA1811_RS17665 or ECJURUA1811_RS14185)

11. glutamate synthase (NADH2), EC 1.4.1.13
   2-Oxoglutarate + L-glutamine + proton + Nicotinamide adenine dinucleotide - reduced -> 2 L-glutamate + Nicotinamide adenine dinucleotide  (cytosol)
   Genes: 1115999.3.2666_2.peg or 1115999.3.3149_2.peg or 1115999.3.3521_1.peg or 1115999.3.3522_2.peg

12. 1-pyrroline-5-carboxylate dehydrogenase, EC 1.5.1.12
   1-Pyrroline-5-carboxylate + 2 Water + Nicotinamide adenine dinucleotide -> L-glutamate + proton + Nicotinamide adenine dinucleotide - reduced  (cytosol)
   Genes: ECJURUA1811_RS06005

13. 1-pyrroline-5-carboxylate dehydrogenase, EC 1.5.1.12
   L-Glutamate 5-semialdehyde + Water + Nicotinamide adenine dinucleotide -> L-glutamate + 2 proton + Nicotinamide adenine dinucleotide - reduced  (cytosol)
   Genes: ECJURUA1811_RS06005

Genes: ECJURUA1811_RS07430, ECJURUA1811_RS14290, 1115999.3.2512.peg, ECJURUA1811_RS16040, WP_000111269.1, 1115999.3.4349_18.peg, ECJURUA1811_RS19180, WP_000978647.1, WP_001295380.1, 1115999.3.1897_8.peg, ECJURUA1811_RS14125, 1115999.3.3858.peg, 1115999.3.593.peg, ECJURUA1811_RS17660, ECJURUA1811_RS17665, ECJURUA1811_RS14185, 1115999.3.4458.peg, 1115999.3.2666_2.peg, 1115999.3.3149_2.peg, 1115999.3.3521_1.peg, 1115999.3.3522_2.peg, ECJURUA1811_RS06005

Subsystem: Glutamate metabolism